# Cardiolipin Biosynthesis CL(a-13:0/18:0/i-18:0/21:0) (SMP0239671)

Organism: Homo sapiens
Category: Metabolite Pathway / Metabolic

## Summary
Cardiolipin (CL) is an important component of the inner mitochondrial membrane where it constitutes about 20% of the total lipid composition. It is essential for the optimal function of numerous enzymes that are involved in mitochondrial energy metabolism (Wikipedia). Cardiolipin biosynthesis occurs mainly in the mitochondria, but there also exists an alternative synthesis route for CDP-diacylglycerol that takes place in the endoplasmic reticulum. This second route may supplement this pathway. All membrane-localized enzymes are coloured dark green in the image. First, dihydroxyacetone phosphate (or glycerone phosphate) from glycolysis is used by the cytosolic enzyme glycerol-3-phosphate dehydrogenase [NAD(+)] to synthesize sn-glycerol 3-phosphate. Second, the mitochondrial outer membrane enzyme glycerol-3-phosphate acyltransferase esterifies an acyl-group to the sn-1 position of sn-glycerol 3-phosphate to form 1-acyl-sn-glycerol 3-phosphate (lysophosphatidic acid or LPA). Third, the enzyme 1-acyl-sn-glycerol-3-phosphate acyltransferase converts LPA into phosphatidic acid (PA or 1,2-diacyl-sn-glycerol 3-phosphate) by esterifying an acyl-group to the sn-2 position of the glycerol backbone. PA is then transferred to the inner mitochondrial membrane to continue cardiolipin synthesis. Fourth, magnesium-dependent phosphatidate cytidylyltransferase catalyzes the conversion of PA into CDP-diacylglycerol. Fifth, CDP-diacylglycerol--glycerol-3-phosphate 3-phosphatidyltransferase synthesizes phosphatidylglycerophosphate (PGP). Sixth, phosphatidylglycerophosphatase and protein-tyrosine phosphatase dephosphorylates PGP to form phosphatidylglycerol (PG). Last, cardiolipin synthase catalyzes the synthesis of cardiolipin by transferring a phosphatidyl group from a second CDP-diacylglycerol to PG. It requires a divalent metal cation cofactor.

## Proteins
Glycerol-3-phosphate dehydrogenase [NAD(+)], cytoplasmic (GPD1, P21695); 1-Acyl-sn-glycerol-3-phosphate acyltransferase epsilon (AGPAT5, Q9NUQ2); Phosphatidate cytidylyltransferase 2 (CDS2, O95674); CDP-diacylglycerol--glycerol-3-phosphate 3-phosphatidyltransferase, mitochondrial (PGS1, Q32NB8); Phosphatidylglycerophosphatase and protein-tyrosine phosphatase 1 (PTPMT1, Q8WUK0); Cardiolipin synthase (CRLS1, Q9UJA2); Glycerol-3-phosphate acyltransferase

## Genes in the diagram
GPAM

## Metabolites
Anteisotridecanoyl-CoA; Coenzyme A; Cytidine monophosphate; Cytidine triphosphate; Dihydroxyacetone phosphate; Glycerol 3-phosphate; Hydrogen Ion; LysoPA(a-13:0/0:0); NAD; NADH; PG(16:0/16:0); Phosphate; Pyrophosphate; Stearoyl-CoA; Water

## Reactions among these elements
1. Dihydroxyacetone phosphate + NADH => Glycerol 3-phosphate + NAD; enzyme: Glycerol-3-phosphate dehydrogenase [NAD(+)], cytoplasmic (GPD1)
2. Anteisotridecanoyl-CoA + Glycerol 3-phosphate => Coenzyme A + LysoPA(a-13:0/0:0); enzyme: Glycerol-3-phosphate acyltransferase (GPAM)

## References
PMID 16678169, PMID 21173190, PMID 22409430, PMID 18238778, PMID 16460752, PMID 24549054, PMID 7772607, PMID 14702039, PMID 17974005